Nucleotides and nucleic acids in an organism or community that the file does not name
Subsystem of SRR9220554.asm1 (Gibbons-Lab/2021_microbiome_course_data), a genome-scale metabolic model of an organism or community that the file does not name. It holds 3 reactions and 2 genes.
The model file names no subsystems; reactions are grouped by the subsystem or pathway that their identifiers have in BiGG, VMH, KEGG or MetaCyc, so a group may be only a fragment of its pathway.

1. Phosphoribosylformylglycinamidine synthase, EC 6.3.5.3
   ATP + N2-Formyl-N1-(5-phospho-D-ribosyl)glycinamide + L-Glutamine + H2O => ADP + 2-(Formamido)-N1-(5-phospho-D-ribosyl)acetamidine + L-Glutamate + 2 H+ + Phosphate  (cytosol)
   Genes: k141_23_112
   Rhea 17129, 17130; MetaNetX MNXR138721

2. Phosphoribosylaminoimidazole synthetase, EC 6.3.3.1
   ATP + 2-(Formamido)-N1-(5-phospho-D-ribosyl)acetamidine => ADP + 5-amino-1-(5-phospho-D-ribosyl)imidazole + H+ + Phosphate  (cytosol)
   Genes: k141_23_116
   Rhea 23032, 23033; MetaNetX MNXR138720

3. Uricase, EC 1.7.3.3
   2 H2O + O2 + Urate => Allantoin + CO2 + Hydrogen peroxide  (cytosol)
   Rhea 30651, 30652; MetaNetX MNXR105159

Genes: k141_23_116, k141_23_112